KBase model GCF_000012885.1: Alanine, aspartate and glutamate metabolism
Organism: Syntrophotalea carbinolica DSM 2380
14 reactions and 26 genes.
The model file names no subsystems; reactions are grouped by the subsystem or pathway that their identifiers have in BiGG, VMH, KEGG or MetaCyc, so a group may be only a fragment of its pathway.

1. L-Aspartic acid:oxygen oxidoreductase (deaminating), EC 1.4.3.16, 1.4.3.2
   H2O + O2 + L-Aspartate => NH3 + H2O2 + Oxaloacetate  (cytosol)
   Genes: PCAR_RS07460

2. L-Aspartate:2-oxoglutarate aminotransferase, EC 2.6.1.1
   2-Oxoglutarate + L-Aspartate <=> L-Glutamate + Oxaloacetate  (cytosol)
   Genes: PCAR_RS00615 and PCAR_RS08780 and PCAR_RS10445 and PCAR_RS09160

3. L-glutamine:D-fructose-6-phosphate isomerase (deaminating), EC 2.6.1.16
   L-Glutamine + D-fructose-6-phosphate <=> L-Glutamate + D-Glucosamine phosphate  (cytosol)
   Genes: PCAR_RS10005 and PCAR_RS15865

4. L-Glutamate:NAD+ oxidoreductase (deaminating), EC 1.4.1.2, 1.4.1.3, 1.4.1.4
   H2O + NAD + L-Glutamate <=> NADH + NH3 + 2-Oxoglutarate + H+  (cytosol)
   Genes: PCAR_RS17875

5. L-Glutamate:NADP+ oxidoreductase (transaminating), EC 1.4.1.13
   NADP + 2 L-Glutamate <=> NADPH + 2-Oxoglutarate + L-Glutamine + H+  (cytosol)
   Genes: PCAR_RS04535 and PCAR_RS08310 and PCAR_RS14315 and PCAR_RS14155 and PCAR_RS14160 and PCAR_RS12535 and PCAR_RS13650 and PCAR_RS08315 and PCAR_RS14150 and PCAR_RS15925

6. L-Glutamine amidohydrolase, EC 3.5.1.2, 3.5.1.38, 6.3.5.4
   H2O + L-Glutamine => NH3 + L-Glutamate  (cytosol)
   Genes: PCAR_RS12135

7. L-Glutamate:ammonia ligase (ADP-forming), EC 6.3.1.2
   ATP + NH3 + L-Glutamate => ADP + Phosphate + L-Glutamine + H+  (cytosol)
   Genes: PCAR_RS08420

8. L-aspartate:L-glutamine amido-ligase (AMP-forming), EC 6.3.5.4
   H2O + ATP + L-Aspartate + L-Glutamine => PPi + AMP + L-Glutamate + 2 H+ + L-Asparagine  (cytosol)

9. L-Alanine:glyoxylate aminotransferase, EC 2.6.1.44
   L-Alanine + Glyoxalate <=> Pyruvate + Glycine  (cytosol)
   Genes: PCAR_RS15045

10. L-Alanine:NAD+ oxidoreductase (deaminating), EC 1.4.1.1
   H2O + NAD + L-Alanine <=> NADH + NH3 + Pyruvate + H+  (cytosol)
   Genes: PCAR_RS02755

11. Succinate-semialdehyde:NAD+ oxidoreductase, EC 1.2.1.16, 1.2.1.24
   H2O + NAD + 4-Oxobutanoate => NADH + Succinate + 2 H+  (cytosol)
   Genes: PCAR_RS06195

12. L-Citrulline:L-aspartate ligase (AMP-forming), EC 6.3.4.5
   ATP + L-Aspartate + Citrulline <=> PPi + AMP + 2 H+ + L-Argininosuccinate  (cytosol)
   Genes: PCAR_RS13210

13. 2-(Nomega-L-arginino)succinate arginine-lyase (fumarate-forming), EC 4.3.2.1
   L-Argininosuccinate <=> L-Arginine + Fumarate  (cytosol)
   Genes: PCAR_RS13215

14. L-Aspartate ammonia-lyase, EC 3.5.1.38, 4.3.1.1
   L-Aspartate <=> NH3 + Fumarate  (cytosol)
   Genes: PCAR_RS09080